SRR9220524.asm1 (Gibbons-Lab/2021_microbiome_course_data): Galactose metabolism
Organism: an organism or community that the file does not name
7 reactions and 8 genes.
The model file names no subsystems; reactions are grouped by the subsystem or pathway that their identifiers have in BiGG, VMH, KEGG or MetaCyc, so a group may be only a fragment of its pathway.

1. Galactose-6-phosphate isomerase
   D-Galactose 6-phosphate <-> D-Tagatose 6-phosphate  (cytosol)
   Genes: k141_43_43 and k141_43_44
   MetaNetX MNXR99928

2. CT6PT
   CTP + D-Tagatose 6-phosphate -> CDP + H+ + D-Tagatose 1,6-biphosphate  (cytosol)
   Genes: k141_20_8

3. IT6PT
   ITP + D-Tagatose 6-phosphate -> H+ + IDP + D-Tagatose 1,6-biphosphate  (cytosol)
   Genes: k141_10_223 or k141_9_35

4. UT6PT
   D-Tagatose 6-phosphate + UTP -> H+ + D-Tagatose 1,6-biphosphate + UDP  (cytosol)
   Genes: k141_20_8

5. Aldose 1-epimerase (galactose), EC 5.1.3.3
   Beta D-Galactose -> D-Galactose  (cytosol)
   Genes: k141_24_44
   Rhea 28675, 28676; MetaNetX MNXR99987

6. Galactose 1 phosphate uridylyltransferase, EC 2.7.7.10, 2.7.7.64
   Alpha-D-Galactose 1-phosphate + H+ + UTP <-> Diphosphate + UDPgalactose  (cytosol)
   Genes: k141_51_77
   Rhea 14209, 14210; KEGG R00502; MetaNetX MNXR100014

7. Raffinose galactohydrolase, EC 3.2.1.22
   H2O + Raffinose -> D-Galactose + Sucrose  (cytosol)
   Genes: k141_10_43
   KEGG R01103, R06070; MetaNetX MNXR103419